List of metabolite (bioasp/meneco): homolactic fermentation
Organism: an organism or community that the file does not name
8 reactions.
The model file names no subsystems; reactions are grouped by the subsystem or pathway that their identifiers have in BiGG, VMH, KEGG or MetaCyc, so a group may be only a fragment of its pathway.

- ATP + beta-D-Glucose => H+ + ADP + beta-D-Glucose 6-phosphate in the COO. ATP:D-glucose 6-phosphotransferase, no gene assigned.
- beta-D-Glucose 6-phosphate <=> 6-O-phosphonato-beta-D-fructofuranose in the COO. beta-D-Glucose 6-phosphate ketol-isomerase, no gene assigned.
- 1,6-di-O-phosphonato-beta-D-fructofuranose <=> Glyceraldehyde3-phosphate + Glycerone-phosphate in the COO. 1,6-Diphosphofructose aldolase, no gene assigned.
- Glyceraldehyde3-phosphate <=> Glycerone-phosphate in the COO. D-Glyceraldehyde-3-phosphate ketol-isomerase, no gene assigned.
- NAD + Phosphate + Glyceraldehyde3-phosphate <=> NADH + H+ + 1,3-Bisphospho-D-glycerate in the COO. D-Glyceraldehyde-3-phosphate:NAD+ oxidoreductase(phosphorylating), no gene assigned.
- ATP + 3-Phosphoglycerate <=> ADP + 1,3-Bisphospho-D-glycerate in the COO. ATP:3-phospho-D-glycerate 1-phosphotransferase, no gene assigned.
- NAD + L-Lactate <=> NADH + Pyruvate + H+ in the COO. (S)-Lactate:NAD+ oxidoreductase, no gene assigned.
- Pyruvate + ATP <=> H+ + ADP + Phosphoenolpyruvate in the COO. ATP:pyruvate O2-phosphotransferase, no gene assigned.